Carbon metabolism - Polymorphum gilvum
KEGG pathway pgv01200
Organism: Polymorphum gilvum (Prokaryotes > Bacteria > Alphaproteobacteria > Polymorphum)
Derived from the reference map by orthology, which does not show that the pathway is active here.
Class: Pathway map

Carbon metabolism is the most basic aspect of life. This map presents an overall view of central carbon metabolism, where the number of carbons is shown for each compound denoted by a circle, excluding a cofactor (CoA, CoM, THF, or THMPT) that is replaced by an asterisk. The map contains carbon utilization pathways of glycolysis (map00010), pentose phosphate pathway (map00030), and citrate cycle (map00020), and six known carbon fixation pathways (map00710 and map00720) as well as some pathways of methane metabolism (map00680). The six carbon fixation pathways are: (1) reductive pentose phosphate cycle (Calvin cycle) in plants and cyanobacteria that perform oxygenic photosynthesis, (2) reductive citrate cycle in photosynthetic green sulfur bacteria and some chemolithoautotrophs, (3) 3-hydroxypropionate bi-cycle in photosynthetic green nonsulfur bacteria, two variants of 4-hydroxybutyrate pathways in Crenarchaeota called (4) hydroxypropionate-hydroxybutyrate cycle and (5) dicarboxylate-hydroxybutyrate cycle, and (6) reductive acetyl-CoA pathway in methanogenic bacteria.

## Reductive pentose phosphate cycle (Calvin cycle) (module M00165, complete in this genome)
(1) CO2 + D-Ribulose 1,5-bisphosphate => 3-Phospho-D-glycerate. D-Ribulose 1,5-bisphosphate + CO2 + H2O <=> 2 3-Phospho-D-glycerate (R00024, EC 4.1.1.39). Catalysed by ribulose-bisphosphate carboxylase large chain: rbcL (SL003B_0988); ribulose-bisphosphate carboxylase small chain: cbbS (SL003B_0987).
(2) 3-Phospho-D-glycerate <=> 3-Phospho-D-glyceroyl phosphate. ATP + 3-Phospho-D-glycerate <=> ADP + 3-Phospho-D-glyceroyl phosphate (R01512, EC 2.7.2.3). Catalysed by phosphoglycerate kinase: pgk (SL003B_0905).
(3) 3-Phospho-D-glyceroyl phosphate <=> D-Glyceraldehyde 3-phosphate. D-Glyceraldehyde 3-phosphate + Orthophosphate + NAD+ <=> 3-Phospho-D-glyceroyl phosphate + NADH + H+ (R01061, EC 1.2.1.12). Catalysed by glyceraldehyde 3-phosphate dehydrogenase (phosphorylating): SL003B_0908.
(4) D-Glyceraldehyde 3-phosphate <=> Glycerone phosphate (R01015, EC 5.3.1.1). Catalysed by triosephosphate isomerase (TIM): tpiA (SL003B_2186).
(5) D-Glyceraldehyde 3-phosphate + Glycerone phosphate <=> D-Fructose 1,6-bisphosphate. D-Fructose 1,6-bisphosphate <=> Glycerone phosphate + D-Glyceraldehyde 3-phosphate (R01068, EC 4.1.2.13). Catalysed by fructose-bisphosphate aldolase, class II: SL003B_0904, SL003B_0989.
(6) D-Fructose 1,6-bisphosphate => D-Fructose 6-phosphate. D-Fructose 1,6-bisphosphate + H2O <=> D-Fructose 6-phosphate + Orthophosphate (R00762, EC 3.1.3.11). Catalysed by fructose-1,6-bisphosphatase I: SL003B_0992; fructose-1,6-bisphosphatase II / sedoheptulose-1,7-bisphosphatase: glpX (SL003B_2658).
(7) D-Fructose 6-phosphate + D-Glyceraldehyde 3-phosphate <=> D-Erythrose 4-phosphate + D-Xylulose 5-phosphate (R01067, EC 2.2.1.1). Catalysed by transketolase: SL003B_0909, cbbT (SL003B_0990), SL003B_2450, SL003B_2451.
(8) D-Erythrose 4-phosphate + Glycerone phosphate => Sedoheptulose 1,7-bisphosphate. Sedoheptulose 1,7-bisphosphate <=> Glycerone phosphate + D-Erythrose 4-phosphate (R01829, EC 4.1.2.13). Catalysed by fructose-bisphosphate aldolase, class II: SL003B_0904, SL003B_0989.
(9) From the product of step 7: D-Erythrose 4-phosphate + D-Fructose 6-phosphate <=> Sedoheptulose 7-phosphate + D-Glyceraldehyde 3-phosphate. Sedoheptulose 7-phosphate + D-Glyceraldehyde 3-phosphate <=> D-Erythrose 4-phosphate + D-Fructose 6-phosphate (R08575, EC 2.2.1.2). Catalysed by transaldolase: SL003B_4220.
(10) From the product of step 8: Sedoheptulose 1,7-bisphosphate => Sedoheptulose 7-phosphate. Sedoheptulose 1,7-bisphosphate + H2O <=> Sedoheptulose 7-phosphate + Orthophosphate (R01845, EC 3.1.3.11, 3.1.3.37). Catalysed by fructose-1,6-bisphosphatase II / sedoheptulose-1,7-bisphosphatase: glpX.
(11) Sedoheptulose 7-phosphate + D-Glyceraldehyde 3-phosphate <=> D-Ribose 5-phosphate + D-Xylulose 5-phosphate (R01641, EC 2.2.1.1). Catalysed by transketolase: SL003B_0909, cbbT, SL003B_2450, SL003B_2451.
(12) D-Ribose 5-phosphate <=> D-Ribulose 5-phosphate (R01056, EC 5.3.1.6). Catalysed by ribose 5-phosphate isomerase A: rpiA (SL003B_2757).
(13) From the product of step 11: D-Xylulose 5-phosphate <=> D-Ribulose 5-phosphate. D-Ribulose 5-phosphate <=> D-Xylulose 5-phosphate (R01529, EC 5.1.3.1). Catalysed by ribulose-phosphate 3-epimerase: SL003B_0985.
(14) D-Ribulose 5-phosphate => D-Ribulose 1,5-bisphosphate. ATP + D-Ribulose 5-phosphate <=> ADP + D-Ribulose 1,5-bisphosphate (R01523, EC 2.7.1.19). Catalysed by phosphoribulokinase: SL003B_0991.

## Citrate cycle (TCA cycle, Krebs cycle) (module M00009, complete in this genome)
(1) Acetyl-CoA + Oxaloacetate <=> Citrate. Citrate + CoA <=> Acetyl-CoA + H2O + Oxaloacetate (R00351, EC 2.3.3.1). Catalysed by citrate synthase: gltA (SL003B_2107), SL003B_2471.
(2) Citrate => Isocitrate. Citrate <=> cis-Aconitate + H2O (R01325, EC 4.2.1.3). Catalysed by aconitate hydratase: SL003B_0255. Then: Isocitrate <=> cis-Aconitate + H2O (R01900, EC 4.2.1.3). Catalysed by aconitate hydratase: SL003B_0255. Alternatively: Citrate <=> Isocitrate (R01324, EC 4.2.1.3). Catalysed by aconitate hydratase: SL003B_0255.
(3) Isocitrate => 2-Oxoglutarate. Isocitrate + NADP+ <=> Oxalosuccinate + NADPH + H+ (R01899, EC 1.1.1.42). Catalysed by isocitrate dehydrogenase: SL003B_1563, SL003B_1566. Then: Oxalosuccinate <=> 2-Oxoglutarate + CO2 (R00268, EC 1.1.1.42). Catalysed by isocitrate dehydrogenase: SL003B_1563, SL003B_1566. Alternatively: Isocitrate + NADP+ <=> 2-Oxoglutarate + CO2 + NADPH + H+ (R00267, EC 1.1.1.42). Catalysed by isocitrate dehydrogenase: SL003B_1563, SL003B_1566. Alternatively: Isocitrate + NAD+ <=> 2-Oxoglutarate + CO2 + NADH + H+ (R00709, EC 1.1.1.41). Catalysed by isocitrate dehydrogenase (NAD+): SL003B_0542.
(4) 2-Oxoglutarate + Enzyme N6-(lipoyl)lysine => [Dihydrolipoyllysine-residue succinyltransferase] S-succinyldihydrolipoyllysine. 2-Oxoglutarate + Thiamin diphosphate <=> 3-Carboxy-1-hydroxypropyl-ThPP + CO2 (R00621, EC 1.2.4.2). Catalysed by 2-oxoglutarate dehydrogenase E1 component: sucA (SL003B_4231). Then: 3-Carboxy-1-hydroxypropyl-ThPP + Enzyme N6-(lipoyl)lysine <=> [Dihydrolipoyllysine-residue succinyltransferase] S-succinyldihydrolipoyllysine + Thiamin diphosphate (R03316, EC 1.2.4.2). Catalysed by 2-oxoglutarate dehydrogenase E1 component: sucA. Alternatively: 2-Oxoglutarate + Enzyme N6-(lipoyl)lysine <=> [Dihydrolipoyllysine-residue succinyltransferase] S-succinyldihydrolipoyllysine + CO2 (R01700, EC 1.2.4.2). Catalysed by 2-oxoglutarate dehydrogenase E1 component: sucA.
(5) [Dihydrolipoyllysine-residue succinyltransferase] S-succinyldihydrolipoyllysine => Succinyl-CoA + Enzyme N6-(dihydrolipoyl)lysine. Succinyl-CoA + Enzyme N6-(dihydrolipoyl)lysine <=> CoA + [Dihydrolipoyllysine-residue succinyltransferase] S-succinyldihydrolipoyllysine (R02570, EC 2.3.1.61). Catalysed by 2-oxoglutarate dehydrogenase E2 component (dihydrolipoamide succinyltransferase): sucB (SL003B_4230).
(6) Enzyme N6-(dihydrolipoyl)lysine => Enzyme N6-(lipoyl)lysine. Enzyme N6-(dihydrolipoyl)lysine + NAD+ <=> Enzyme N6-(lipoyl)lysine + NADH + H+ (R07618, EC 1.8.1.4). Catalysed by dihydrolipoyl dehydrogenase: SL003B_2318, SL003B_4229.
(7) Succinyl-CoA <=> Succinate. ATP + Succinate + CoA <=> ADP + Orthophosphate + Succinyl-CoA (R00405, EC 6.2.1.5). Catalysed by succinyl-CoA synthetase alpha subunit: SL003B_4232; succinyl-CoA synthetase beta subunit: sucC (SL003B_4233).
(8) Succinate <=> Fumarate. Quinone + Succinate <=> Hydroquinone + Fumarate (R02164, EC 1.3.5.1). Catalysed by succinate dehydrogenase flavoprotein subunit: sdhA (SL003B_0185); succinate dehydrogenase iron-sulfur subunit: sdhB (SL003B_0184); succinate dehydrogenase cytochrome b subunit: SL003B_0187; succinate dehydrogenase membrane anchor subunit: SL003B_0186.
(9) Fumarate <=> (S)-Malate. (S)-Malate <=> Fumarate + H2O (R01082, EC 4.2.1.2). Catalysed by fumarate hydratase, class I: fumB (SL003B_2806); fumarate hydratase, class II: SL003B_0982.
(10) (S)-Malate <=> Oxaloacetate. (S)-Malate + NAD+ <=> Oxaloacetate + NADH + H+ (R00342, EC 1.1.1.37). Catalysed by malate dehydrogenase: mdh (SL003B_4234).

## Glycolysis, core module involving three-carbon compounds (module M00002, complete in this genome)
(1) Glycerone phosphate <=> D-Glyceraldehyde 3-phosphate. Reaction R01015 (tpiA), as in step 4 of module M00165.
(2) D-Glyceraldehyde 3-phosphate <=> 3-Phospho-D-glyceroyl phosphate. Reaction R01061 (SL003B_0908), as in step 3 of module M00165.
(3) 3-Phospho-D-glyceroyl phosphate <=> 3-Phospho-D-glycerate. Reaction R01512 (pgk), as in step 2 of module M00165.
(4) 3-Phospho-D-glycerate <=> 2-Phospho-D-glycerate. 2-Phospho-D-glycerate <=> 3-Phospho-D-glycerate (R01518, EC 5.4.2.11). Catalysed by 2,3-bisphosphoglycerate-dependent phosphoglycerate mutase: SL003B_4296.
(5) 2-Phospho-D-glycerate <=> Phosphoenolpyruvate. 2-Phospho-D-glycerate <=> Phosphoenolpyruvate + H2O (R00658, EC 4.2.1.11). Catalysed by enolase 1/2/3: eno (SL003B_2232).
(6) Phosphoenolpyruvate => Pyruvate. ATP + Pyruvate <=> ADP + Phosphoenolpyruvate (R00200, EC 2.7.1.40). Catalysed by pyruvate kinase: pyk (SL003B_0863).

## Glycine cleavage system (module M00621, complete in this genome)
(1) Glycine + Lipoylprotein <=> [Protein]-S8-aminomethyldihydrolipoyllysine + CO2 (R03425, EC 1.4.4.2). Catalysed by glycine cleavage system P protein (glycine dehydrogenase) subunit 1: SL003B_3376; glycine cleavage system P protein (glycine dehydrogenase) subunit 2: SL003B_3375.
(2) [Protein]-S8-aminomethyldihydrolipoyllysine + Tetrahydrofolate <=> Dihydrolipoylprotein + 5,10-Methylenetetrahydrofolate + Ammonia (R04125, EC 2.1.2.10). Catalysed by glycine cleavage system T protein (aminomethyltransferase): SL003B_3379.
(3) Dihydrolipoylprotein => Lipoylprotein. Dihydrolipoylprotein + NAD+ <=> Lipoylprotein + NADH + H+ (R03815, EC 1.8.1.4). Catalysed by dihydrolipoyl dehydrogenase: SL003B_2318, SL003B_4229.
(4) From the substrate of step 2: Glycine + Tetrahydrofolate => Ammonia + 5,10-Methylenetetrahydrofolate. Glycine + Tetrahydrofolate + NAD+ <=> 5,10-Methylenetetrahydrofolate + Ammonia + CO2 + NADH + H+ (R01221, EC 1.4.1.27). Catalysed by glycine cleavage system P protein (glycine dehydrogenase) subunit 1: SL003B_3376; glycine cleavage system P protein (glycine dehydrogenase) subunit 2: SL003B_3375; dihydrolipoyl dehydrogenase: SL003B_2318, SL003B_4229; glycine cleavage system T protein (aminomethyltransferase): SL003B_3379; glycine cleavage system H protein: gcvH (SL003B_3378).

## Serine biosynthesis, glycerate-3P => serine (module M00020, complete in this genome)
(1) 3-Phospho-D-glycerate => 3-Phosphonooxypyruvate. 3-Phospho-D-glycerate + NAD+ <=> 3-Phosphonooxypyruvate + NADH + H+ (R01513, EC 1.1.1.95). Catalysed by D-3-phosphoglycerate dehydrogenase / 2-oxoglutarate reductase: SL003B_0545, SL003B_0932, SL003B_1403.
(2) 3-Phosphonooxypyruvate => O-Phospho-L-serine. O-Phospho-L-serine + 2-Oxoglutarate <=> 3-Phosphonooxypyruvate + L-Glutamate (R04173, EC 2.6.1.52). Catalysed by phosphoserine aminotransferase: SL003B_0931.
(3) O-Phospho-L-serine => L-Serine. O-Phospho-L-serine + H2O <=> L-Serine + Orthophosphate (R00582, EC 3.1.3.3). Catalysed by phosphoserine phosphatase: SL003B_1386.

## Propanoyl-CoA metabolism, propanoyl-CoA => succinyl-CoA (module M00741, complete in this genome)
(1) Propanoyl-CoA => (S)-Methylmalonyl-CoA. ATP + Propanoyl-CoA + HCO3- <=> ADP + Orthophosphate + (S)-Methylmalonyl-CoA (R01859, EC 6.4.1.3). Catalysed by propionyl-CoA carboxylase alpha subunit: SL003B_1787; propionyl-CoA carboxylase beta subunit: SL003B_1782.
(2) (S)-Methylmalonyl-CoA => (R)-Methylmalonyl-CoA. (R)-Methylmalonyl-CoA <=> (S)-Methylmalonyl-CoA (R02765, EC 5.1.99.1). Catalysed by methylmalonyl-CoA/ethylmalonyl-CoA epimerase: SL003B_2085.
(3) (R)-Methylmalonyl-CoA <=> Succinyl-CoA (R00833, EC 5.4.99.2). Catalysed by methylmalonyl-CoA mutase: SL003B_2981, mutA (SL003B_2982).

## Cysteine biosynthesis, serine => cysteine (module M00021, complete in this genome)
(1) L-Serine => O-Acetyl-L-serine. L-Serine + Acetyl-CoA <=> O-Acetyl-L-serine + CoA (R00586, EC 2.3.1.30). Catalysed by serine O-acetyltransferase: cysE (SL003B_1629).
(2) O-Acetyl-L-serine + Hydrogen sulfide => L-Cysteine. O-Acetyl-L-serine + Hydrogen sulfide <=> L-Cysteine + Acetate (R00897, EC 2.5.1.47). Catalysed by cysteine synthase: cysK1 (SL003B_0045), SL003B_2014.

## Phosphate acetyltransferase-acetate kinase pathway, acetyl-CoA => acetate (module M00579, complete in this genome)
(1) Acetyl-CoA <=> Acetyl phosphate. Acetyl-CoA + Orthophosphate <=> CoA + Acetyl phosphate (R00230, EC 2.3.1.8). Catalysed by phosphate acetyltransferase: SL003B_0619.
(2) Acetyl phosphate <=> Acetate. ATP + Acetate <=> ADP + Acetyl phosphate (R00315, EC 2.7.2.1). Catalysed by acetate kinase: ackA (SL003B_0618), tdcD (SL003B_3671).

## CAM (Crassulacean acid metabolism), light (module M00169, complete in this genome)
(1) (S)-Malate <=> Pyruvate + CO2. (S)-Malate + NADP+ <=> Pyruvate + CO2 + NADPH + H+ (R00216, EC 1.1.1.40). Catalysed by malate dehydrogenase (oxaloacetate-decarboxylating)(NADP+): SL003B_0054, SL003B_3351.
(2) Pyruvate => Phosphoenolpyruvate. ATP + Pyruvate + Orthophosphate <=> AMP + Phosphoenolpyruvate + Diphosphate (R00206, EC 2.7.9.1). Catalysed by pyruvate, orthophosphate dikinase: ppdK (SL003B_1612).

## Ethylmalonyl pathway (module M00373, partly present)
(1) Acetyl-CoA <=> Acetoacetyl-CoA. 2 Acetyl-CoA <=> CoA + Acetoacetyl-CoA (R00238, EC 2.3.1.9). Catalysed by acetyl-CoA C-acetyltransferase: SL003B_0202, SL003B_1297, SL003B_2515, SL003B_3244, SL003B_3535.
(2) Acetoacetyl-CoA <=> (R)-3-Hydroxybutanoyl-CoA. (R)-3-Hydroxybutanoyl-CoA + NADP+ <=> Acetoacetyl-CoA + NADPH + H+ (R01977, EC 1.1.1.36). Catalysed by acetoacetyl-CoA reductase: SL003B_0203.
(3) (R)-3-Hydroxybutanoyl-CoA <=> Crotonoyl-CoA. (R)-3-Hydroxybutanoyl-CoA <=> Crotonoyl-CoA + H2O (R03027, EC 4.2.1.55). Catalysed by 3-hydroxybutyryl-CoA dehydratase: SL003B_3440, SL003B_3444.
(4) Crotonoyl-CoA => (2S)-Ethylmalonyl-CoA. (2S)-Ethylmalonyl-CoA + NADP+ <=> Crotonoyl-CoA + CO2 + NADPH + H+ (R09291, EC 1.3.1.85). Catalysed by crotonyl-CoA carboxylase/reductase: SL003B_0355.
(5) (2S)-Ethylmalonyl-CoA <=> (2R)-Ethylmalonyl-CoA (R09979, EC 5.1.99.1). Catalysed by methylmalonyl-CoA/ethylmalonyl-CoA epimerase: SL003B_2085.
(6) (2R)-Ethylmalonyl-CoA <=> (2S)-Methylsuccinyl-CoA (R09292, EC 5.4.99.63). Catalysed by ethylmalonyl-CoA mutase: SL003B_0357.
(7) (2S)-Methylsuccinyl-CoA => 2-Methylfumaryl-CoA. (2S)-Methylsuccinyl-CoA + Electron-transferring flavoprotein <=> 2-Methylfumaryl-CoA + Reduced electron-transferring flavoprotein (R09293, EC 1.3.8.12). Catalysed by (2S)-methylsuccinyl-CoA dehydrogenase: SL003B_0448.
(8) 2-Methylfumaryl-CoA <=> L-erythro-3-Methylmalyl-CoA. L-erythro-3-Methylmalyl-CoA <=> 2-Methylfumaryl-CoA + H2O (R05076, EC 4.2.1.148). Catalysed by 2-methylfumaryl-CoA hydratase: SL003B_0349.
(9) L-erythro-3-Methylmalyl-CoA <=> Propanoyl-CoA + Glyoxylate. Propanoyl-CoA + Glyoxylate <=> L-erythro-3-Methylmalyl-CoA (R00934, EC 4.1.3.24). Catalysed by malyl-CoA/(S)-citramalyl-CoA lyase: SL003B_2239.
(10) Glyoxylate <=> L-Malyl-CoA. L-Malyl-CoA <=> Acetyl-CoA + Glyoxylate (R00473, EC 4.1.3.24). Catalysed by malyl-CoA/(S)-citramalyl-CoA lyase: SL003B_2239.
(11) L-Malyl-CoA => (S)-Malate. Reaction R10612. No gene is listed for this step.
(12) From the product of step 9: Propanoyl-CoA => (S)-Methylmalonyl-CoA. Reaction R01859 (SL003B_1787, SL003B_1782), as in step 1 of module M00741.
(13) (S)-Methylmalonyl-CoA => (R)-Methylmalonyl-CoA. Reaction R02765 (SL003B_2085), as in step 2 of module M00741.
(14) (R)-Methylmalonyl-CoA => Succinyl-CoA. Reaction R00833 (SL003B_2981, mutA), as in step 3 of module M00741.

## 3-Hydroxypropionate bi-cycle (module M00376, partly present)
(1) Acetyl-CoA => Malonyl-CoA. ATP + Acetyl-CoA + HCO3- <=> ADP + Orthophosphate + Malonyl-CoA (R00742, EC 6.4.1.2). Catalysed by acetyl-CoA carboxylase, biotin carboxylase subunit: accC (SL003B_0723), SL003B_2043; acetyl-CoA carboxylase carboxyl transferase subunit alpha: SL003B_0336; acetyl-CoA carboxylase carboxyl transferase subunit beta: SL003B_0049; acetyl-CoA carboxylase biotin carboxyl carrier protein: SL003B_0722, SL003B_2044.
(2) Malonyl-CoA => 3-Oxopropanoate. Reaction R00740. No gene is listed for this step.
(3) 3-Oxopropanoate => 3-Hydroxypropanoate. Reaction R09289. No gene is listed for this step.
(4) 3-Hydroxypropanoate => 3-Hydroxypropionyl-CoA. Reaction R09286. No gene is listed for this step.
(5) 3-Hydroxypropionyl-CoA => Propenoyl-CoA. 3-Hydroxypropionyl-CoA <=> Propenoyl-CoA + H2O (R03045, EC 4.2.1.17). Catalysed by 3-hydroxyacyl-CoA dehydrogenase / enoyl-CoA hydratase / 3-hydroxybutyryl-CoA epimerase: SL003B_2514, fadB (SL003B_3245).
(6) Propenoyl-CoA => Propanoyl-CoA. Reaction R00919. No gene is listed for this step.
(7) Propanoyl-CoA => (S)-Methylmalonyl-CoA. Reaction R01859 (SL003B_1787, SL003B_1782), as in step 1 of module M00741.
(8) (S)-Methylmalonyl-CoA => (R)-Methylmalonyl-CoA. Reaction R02765 (SL003B_2085), as in step 2 of module M00741.
(9) (R)-Methylmalonyl-CoA => Succinyl-CoA. Reaction R00833 (SL003B_2981, mutA), as in step 3 of module M00741.
(10) Succinyl-CoA <=> Succinate. Reaction R00406. No gene is listed for this step.
(11) Succinate <=> Fumarate. Reaction R02164 (sdhA, sdhB, SL003B_0187, SL003B_0186), as in step 8 of module M00009.
(12) Fumarate <=> (S)-Malate. Reaction R01082 (fumB, SL003B_0982), as in step 9 of module M00009.
(13) (S)-Malate <=> L-Malyl-CoA. Reaction R00406. No gene is listed for this step.
(14) L-Malyl-CoA <=> Acetyl-CoA + Glyoxylate. Reaction R00473 (SL003B_2239), as in step 10 of module M00373.
(15) From the product of step 6: Propanoyl-CoA <=> L-erythro-3-Methylmalyl-CoA. Reaction R00934 (SL003B_2239), as in step 9 of module M00373.
(16) L-erythro-3-Methylmalyl-CoA <=> 2-Methylfumaryl-CoA. Reaction R05076 (SL003B_0349), as in step 8 of module M00373.
(17) 2-Methylfumaryl-CoA => 3-Methylfumaryl-CoA. Reaction R09283. No gene is listed for this step.
(18) 3-Methylfumaryl-CoA => (3S)-Citramalyl-CoA. Reaction R09282. No gene is listed for this step.
(19) (3S)-Citramalyl-CoA <=> Acetyl-CoA + Pyruvate (R00237, EC 4.1.3.25). Catalysed by malyl-CoA/(S)-citramalyl-CoA lyase: SL003B_2239.

## Glycolysis (Embden-Meyerhof pathway), glucose => pyruvate (module M00001, partly present)
(1) alpha-D-Glucose => alpha-D-Glucose 6-phosphate. ATP + alpha-D-Glucose <=> ADP + alpha-D-Glucose 6-phosphate (R01786, EC 2.7.1.2). Catalysed by glucokinase: glk (SL003B_3698).
(2) alpha-D-Glucose 6-phosphate <=> D-Fructose 6-phosphate (R13199, EC 5.3.1.9). Catalysed by glucose-6-phosphate isomerase: pgi (SL003B_1438).
(3) D-Fructose 6-phosphate => D-Fructose 1,6-bisphosphate. Reaction R00756 or R05805. No gene is listed for this step.
(4) D-Fructose 1,6-bisphosphate <=> Glycerone phosphate + D-Glyceraldehyde 3-phosphate. Reaction R01068 (SL003B_0904, SL003B_0989), as in step 5 of module M00165.
(5) Glycerone phosphate <=> D-Glyceraldehyde 3-phosphate. Reaction R01015 (tpiA), as in step 4 of module M00165.
(6) D-Glyceraldehyde 3-phosphate <=> 3-Phospho-D-glyceroyl phosphate. Reaction R01061 (SL003B_0908), as in step 3 of module M00165.
(7) 3-Phospho-D-glyceroyl phosphate <=> 3-Phospho-D-glycerate. Reaction R01512 (pgk), as in step 2 of module M00165.
(8) 3-Phospho-D-glycerate <=> 2-Phospho-D-glycerate. Reaction R01518 (SL003B_4296), as in step 4 of module M00002.
(9) 2-Phospho-D-glycerate <=> Phosphoenolpyruvate. Reaction R00658 (eno), as in step 5 of module M00002.
(10) Phosphoenolpyruvate => Pyruvate. Reaction R00200 (pyk), as in step 6 of module M00002.

## Pentose phosphate pathway (Pentose phosphate cycle) (module M00004, partly present)
(1) beta-D-Glucose 6-phosphate => D-Glucono-1,5-lactone 6-phosphate. beta-D-Glucose 6-phosphate + NADP+ <=> D-Glucono-1,5-lactone 6-phosphate + NADPH + H+ (R02736, EC 1.1.1.363, 1.1.1.49). Catalysed by glucose-6-phosphate 1-dehydrogenase: SL003B_1457. Alternatively: beta-D-Glucose 6-phosphate + NAD+ <=> D-Glucono-1,5-lactone 6-phosphate + NADH + H+ (R10907, EC 1.1.1.363). Catalysed by glucose-6-phosphate 1-dehydrogenase: SL003B_1457.
(2) D-Glucono-1,5-lactone 6-phosphate => 6-Phospho-D-gluconate. Reaction R02035. No gene is listed for this step.
(3) 6-Phospho-D-gluconate => D-Ribulose 5-phosphate. Reaction R01528 or R10221. No gene is listed for this step.
(4) D-Ribulose 5-phosphate <=> D-Xylulose 5-phosphate. Reaction R01529 (SL003B_0985), as in step 13 of module M00165.
(5) From the product of step 3: D-Ribulose 5-phosphate <=> D-Ribose 5-phosphate. Reaction R01056 (rpiA), as in step 12 of module M00165.
(6) D-Ribose 5-phosphate + D-Xylulose 5-phosphate <=> Sedoheptulose 7-phosphate + D-Glyceraldehyde 3-phosphate. Reaction R01641 (SL003B_0909, cbbT, SL003B_2450, SL003B_2451), as in step 11 of module M00165.
(7) Sedoheptulose 7-phosphate + D-Glyceraldehyde 3-phosphate <=> D-Erythrose 4-phosphate + D-Fructose 6-phosphate. Reaction R08575 (SL003B_4220), as in step 9 of module M00165.
(8) D-Erythrose 4-phosphate + D-Xylulose 5-phosphate <=> D-Fructose 6-phosphate + D-Glyceraldehyde 3-phosphate. Reaction R01067 (SL003B_0909, cbbT, SL003B_2450, SL003B_2451), as in step 7 of module M00165.
(9) D-Fructose 6-phosphate <=> alpha-D-Glucose 6-phosphate. Reaction R13199 (pgi), as in step 2 of module M00001.
(10) alpha-D-Glucose 6-phosphate <=> beta-D-Glucose 6-phosphate (R02739, EC 5.3.1.9). Catalysed by glucose-6-phosphate isomerase: pgi.

## Formaldehyde assimilation, serine pathway (module M00346, partly present)
(1) Glycine => L-Serine. 5,10-Methylenetetrahydrofolate + Glycine + H2O <=> Tetrahydrofolate + L-Serine (R00945, EC 2.1.2.1). Catalysed by glycine hydroxymethyltransferase: glyA-3 (SL003B_0170), glyA (SL003B_1916).
(2) L-Serine => Hydroxypyruvate. L-Serine + Glyoxylate <=> Hydroxypyruvate + Glycine (R00588, EC 2.6.1.45). Catalysed by alanine-glyoxylate transaminase / serine-glyoxylate transaminase / serine-pyruvate transaminase: SL003B_4273.
(3) Hydroxypyruvate => D-Glycerate. Reaction R01388. No gene is listed for this step.
(4) D-Glycerate => 2-Phospho-D-glycerate. D-Glycerate + ATP <=> 2-Phospho-D-glycerate + ADP (R08572, EC 2.7.1.165). Catalysed by glycerate 2-kinase: Putative hydroxypyruvate reductase (SL003B_0865).
(5) 2-Phospho-D-glycerate <=> Phosphoenolpyruvate. Reaction R00658 (eno), as in step 5 of module M00002.
(6) Phosphoenolpyruvate => Oxaloacetate. Reaction R00345. No gene is listed for this step.
(7) Oxaloacetate <=> (S)-Malate. Reaction R00342 (mdh), as in step 10 of module M00009.
(8) (S)-Malate => L-Malyl-CoA. Reaction R01256. No gene is listed for this step.
(9) L-Malyl-CoA <=> Glyoxylate. Reaction R00473 (SL003B_2239), as in step 10 of module M00373.
(10) Glyoxylate => Glycine. Reaction R00588 (SL003B_4273), as in step 2 of module M00346.

## Semi-phosphorylative Entner-Doudoroff pathway, gluconate => glycerate-3P (module M00308, partly present)
(1) D-Gluconic acid => 2-Dehydro-3-deoxy-D-gluconate. Reaction R01538. No gene is listed for this step.
(2) 2-Dehydro-3-deoxy-D-gluconate => 2-Dehydro-3-deoxy-6-phospho-D-gluconate. ATP + 2-Dehydro-3-deoxy-D-gluconate <=> ADP + 2-Dehydro-3-deoxy-6-phospho-D-gluconate (R01541, EC 2.7.1.45). Catalysed by 2-dehydro-3-deoxygluconokinase: SL003B_0454.
(3) 2-Dehydro-3-deoxy-6-phospho-D-gluconate <=> D-Glyceraldehyde 3-phosphate + Pyruvate (R05605, EC 4.1.2.14). Catalysed by 2-dehydro-3-deoxyphosphogluconate aldolase / (4S)-4-hydroxy-2-oxoglutarate aldolase: eda (SL003B_1456).
(4) D-Glyceraldehyde 3-phosphate <=> 3-Phospho-D-glyceroyl phosphate. Reaction R01061 (SL003B_0908), as in step 3 of module M00165.
(5) 3-Phospho-D-glyceroyl phosphate <=> 3-Phospho-D-glycerate. Reaction R01512 (pgk), as in step 2 of module M00165.

## Further reactions
Succinate semialdehyde <=> 4-Hydroxybutanoic acid. 4-Hydroxybutanoic acid + NADP+ <=> Succinate semialdehyde + H+ + NADPH (R09281, EC 1.1.1.-). Catalysed by glyoxylate/succinic semialdehyde reductase: SL003B_2452.
Crotonoyl-CoA <=> (S)-3-Hydroxybutanoyl-CoA. (S)-3-Hydroxybutanoyl-CoA <=> Crotonoyl-CoA + H2O (R03026, EC 4.2.1.17). Catalysed by 3-hydroxyacyl-CoA dehydrogenase / enoyl-CoA hydratase / 3-hydroxybutyryl-CoA epimerase: SL003B_2514, fadB.
(S)-3-Hydroxybutanoyl-CoA <=> Acetoacetyl-CoA. (S)-3-Hydroxybutanoyl-CoA + NAD+ <=> Acetoacetyl-CoA + NADH + H+ (R01975, EC 1.1.1.35). Catalysed by 3-hydroxyacyl-CoA dehydrogenase / enoyl-CoA hydratase / 3-hydroxybutyryl-CoA epimerase: SL003B_2514, fadB; 3-hydroxyacyl-CoA dehydrogenase: SL003B_3161.
Pyruvate => Oxaloacetate. ATP + Pyruvate + HCO3- <=> ADP + Orthophosphate + Oxaloacetate (R00344, EC 6.4.1.1). Catalysed by pyruvate carboxylase: SL003B_0402.
D-Ribulose 1,5-bisphosphate => 2-Phosphoglycolate + 3-Phospho-D-glycerate. D-Ribulose 1,5-bisphosphate + Oxygen <=> 3-Phospho-D-glycerate + 2-Phosphoglycolate (R03140, EC 4.1.1.39). Catalysed by ribulose-bisphosphate carboxylase large chain: rbcL; ribulose-bisphosphate carboxylase small chain: cbbS.
Glyoxylate + L-Glutamate => 2-Oxoglutarate + Glycine. Glycine + 2-Oxoglutarate <=> Glyoxylate + L-Glutamate (R00372, EC 2.6.1.44). Catalysed by alanine-glyoxylate transaminase / serine-glyoxylate transaminase / serine-pyruvate transaminase: SL003B_4273.
Glyoxylate => Glycine. L-Alanine + Glyoxylate <=> Pyruvate + Glycine (R00369, EC 2.6.1.44). Catalysed by alanine-glyoxylate transaminase / serine-glyoxylate transaminase / serine-pyruvate transaminase: SL003B_4273.
Hydroxypyruvate => D-Glycerate. D-Glycerate + NADP+ <=> Hydroxypyruvate + NADPH + H+ (R01392, EC 1.1.1.79). Catalysed by glyoxylate/succinic semialdehyde reductase: SL003B_2452.
Acetate => Acetyl-CoA. ATP + Acetate + CoA <=> AMP + Diphosphate + Acetyl-CoA (R00235, EC 6.2.1.1). Catalysed by acetyl-CoA synthetase: SL003B_0087, SL003B_0169, acs (SL003B_0383), SL003B_1091, SL003B_3145.
Formate + Tetrahydrofolate => 10-Formyltetrahydrofolate. Tetrahydrofolate + Formate + ATP <=> ADP + Orthophosphate + 10-Formyltetrahydrofolate (R00943, EC 6.3.4.3). Catalysed by formate--tetrahydrofolate ligase: SL003B_2772.
10-Formyltetrahydrofolate => 5,10-Methenyltetrahydrofolate. 5,10-Methenyltetrahydrofolate + H2O <=> 10-Formyltetrahydrofolate + H+ (R01655, EC 3.5.4.9). Catalysed by methylenetetrahydrofolate dehydrogenase (NADP+) / methenyltetrahydrofolate cyclohydrolase: SL003B_2794.
5,10-Methenyltetrahydrofolate => 5,10-Methylenetetrahydrofolate. 5,10-Methylenetetrahydrofolate + NADP+ <=> 5,10-Methenyltetrahydrofolate + NADPH (R01220, EC 1.5.1.5). Catalysed by methylenetetrahydrofolate dehydrogenase (NADP+) / methenyltetrahydrofolate cyclohydrolase: SL003B_2794.
5,10-Methylenetetrahydrofolate => 5-Methyltetrahydrofolate. 5-Methyltetrahydrofolate + NAD+ <=> 5,10-Methylenetetrahydrofolate + NADH + H+ (R07168, EC 1.5.1.54). Catalysed by methylenetetrahydrofolate reductase (NADH): SL003B_1306, SL003B_2671, metF (SL003B_2776).
3-Oxopropanoate => Acetyl-CoA. 3-Oxopropanoate + CoA + NAD+ <=> Acetyl-CoA + CO2 + NADH + H+ (R00705, EC 1.2.1.18, 1.2.1.27). Catalysed by malonate-semialdehyde dehydrogenase (acetylating) / methylmalonate-semialdehyde dehydrogenase: SL003B_2876.
3-Oxopropanoate => Acetyl-CoA. 3-Oxopropanoate + CoA + NADP+ <=> Acetyl-CoA + CO2 + NADPH + H+ (R00706, EC 1.2.1.18). Catalysed by malonate-semialdehyde dehydrogenase (acetylating) / methylmalonate-semialdehyde dehydrogenase: SL003B_2876.
Trimethylamine => 2-(Methylthio)ethanesulfonate. Trimethylamine + Coenzyme M <=> 2-(Methylthio)ethanesulfonate + Dimethylamine (R09124, EC 2.1.1.250). Catalysed by trimethylamine---corrinoid protein Co-methyltransferase: SL003B_2785.
Oxaloacetate => Phosphoenolpyruvate. ATP + Oxaloacetate <=> ADP + Phosphoenolpyruvate + CO2 (R00341, EC 4.1.1.49). Catalysed by phosphoenolpyruvate carboxykinase (ATP): SL003B_4208.
D-Ribose 5-phosphate <=> 5-Phospho-alpha-D-ribose 1-diphosphate. ATP + D-Ribose 5-phosphate <=> AMP + 5-Phospho-alpha-D-ribose 1-diphosphate (R01049, EC 2.7.6.1). Catalysed by ribose-phosphate pyrophosphokinase: SL003B_1095, SL003B_1191.
2-Oxoglutarate <=> L-Glutamate. L-Glutamate + NADP+ + H2O <=> 2-Oxoglutarate + Ammonia + NADPH + H+ (R00248, EC 1.4.1.3). Catalysed by glutamate dehydrogenase (NAD(P)+): SL003B_1085.
(S)-Malate <=> Acetyl-CoA + Glyoxylate. (S)-Malate + CoA <=> Acetyl-CoA + H2O + Glyoxylate (R00472, EC 2.3.3.9). Catalysed by malate synthase: SL003B_3006.
Pyruvate => Acetyl-CoA. Pyruvate + CoA + NAD+ <=> Acetyl-CoA + CO2 + NADH + H+ (R00209, EC 1.2.1.104). Catalysed by pyruvate dehydrogenase E1 component subunit alpha: SL003B_2321; pyruvate dehydrogenase E1 component subunit beta: SL003B_2320; pyruvate dehydrogenase E1 component: SL003B_4089; dihydrolipoyl dehydrogenase: SL003B_2318, SL003B_4229; pyruvate dehydrogenase E2 component (dihydrolipoyllysine-residue acetyltransferase): SL003B_1038, SL003B_1093, pdhB (SL003B_2319).
(S)-3-Hydroxybutanoyl-CoA <=> Acetoacetyl-CoA. (S)-3-Hydroxybutanoyl-CoA + NADP+ <=> Acetoacetyl-CoA + NADPH + H+ (R01976, EC 1.1.1.157). Catalysed by 3-hydroxybutyryl-CoA dehydrogenase: SL003B_0118.
2-Oxoglutarate => Succinyl-CoA. 2-Oxoglutarate + CoA + NAD+ <=> Succinyl-CoA + CO2 + NADH + H+ (R08549, EC 1.2.1.105). Catalysed by 2-oxoglutarate dehydrogenase E1 component: sucA; dihydrolipoyl dehydrogenase: SL003B_2318, SL003B_4229; 2-oxoglutarate dehydrogenase E2 component (dihydrolipoamide succinyltransferase): sucB.
alpha-D-Glucose 6-phosphate <=> beta-D-Fructose 6-phosphate (R02740, EC 5.3.1.9). Catalysed by glucose-6-phosphate isomerase: pgi.
L-Serine => Ammonia + Pyruvate. L-Serine <=> Pyruvate + Ammonia (R00220, EC 4.3.1.17, 4.3.1.19). Catalysed by L-serine dehydratase: SL003B_3586; threonine dehydratase: SL003B_1487, SL003B_1907, SL003B_3513.
Formate => CO2. Formate + NAD+ <=> H+ + CO2 + NADH (R00519, EC 1.17.1.9). Catalysed by formate dehydrogenase major subunit: fdnG (SL003B_1278), SL003B_1279, fdsA (SL003B_2129); formate dehydrogenase iron-sulfur subunit: fdxH (SL003B_1280), fdsB (SL003B_2128); formate dehydrogenase subunit delta: fdsD (SL003B_2130); formate dehydrogenase subunit gamma: SL003B_1281, SL003B_2127.
Formaldehyde => Formate. S-Formylglutathione + H2O <=> Formate + Glutathione (R00527, EC 3.1.2.12). Catalysed by S-formylglutathione hydrolase: SL003B_1015.
Formaldehyde => Formate. Glutathione + Formaldehyde <=> S-(Hydroxymethyl)glutathione (R06982, EC 4.4.1.22). Catalysed by S-(hydroxymethyl)glutathione synthase: SL003B_0765.
Formaldehyde => Formate. S-(Hydroxymethyl)glutathione + NAD+ <=> S-Formylglutathione + NADH + H+ (R06983, EC 1.1.1.284). Catalysed by S-(hydroxymethyl)glutathione dehydrogenase / alcohol dehydrogenase: SL003B_1013.
Formamide => Formate + Ammonia. Formamide + H2O <=> Formate + Ammonia (R00524, EC 3.5.1.49). Catalysed by formamidase: amiF (SL003B_1965).
Links beta-D-Glucose and D-Glucono-1,5-lactone. beta-D-Glucose + NAD+ <=> D-Glucono-1,5-lactone + NADH + H+ (R01520, EC 1.1.1.47). Catalysed by glucose 1-dehydrogenase: SL003B_0890.
Links beta-D-Glucose and D-Glucono-1,5-lactone. beta-D-Glucose + NADP+ <=> D-Glucono-1,5-lactone + NADPH + H+ (R01521, EC 1.1.1.47). Catalysed by glucose 1-dehydrogenase: SL003B_0890.

## Modules complete in this genome
Serine biosynthesis, glycerate-3P => serine (M00020)
Cysteine biosynthesis, serine => cysteine (M00021)
Citrate cycle, first carbon oxidation, oxaloacetate => 2-oxoglutarate (M00010)
Citrate cycle, second carbon oxidation, 2-oxoglutarate => oxaloacetate (M00011)
Glycolysis, core module involving three-carbon compounds (M00002)
PRPP biosynthesis, ribose-5P => PRPP (M00005)
Pentose phosphate pathway, non-oxidative phase, fructose-6P => ribose-5P (M00007)
Citrate cycle (TCA cycle, Krebs cycle) (M00009)
Propanoyl-CoA metabolism, propanoyl-CoA => succinyl-CoA (M00741)
Glycine cleavage system (M00621)
Phosphate acetyltransferase-acetate kinase pathway, acetyl-CoA => acetate (M00579)
Pyruvate oxidation, pyruvate => acetyl-CoA (M00307)
Reductive pentose phosphate cycle (Calvin cycle) (M00165)
CAM (Crassulacean acid metabolism), light (M00169)
